ModelSeed_model_Methylomonas_koyamae (xinlia/BuildGEM): Glycine, serine and threonine metabolism
Organism: Methylomonas koyamae
16 reactions and 18 genes.
The model file names no subsystems; reactions are grouped by the subsystem or pathway that their identifiers have in BiGG, VMH, KEGG or MetaCyc, so a group may be only a fragment of its pathway.

reaction | equation | compartment | EC | gene rule | PMID
rxn00337_c0: ATP:L-aspartate 4-phosphotransferase | ATP + L-Aspartate <-> ADP + 4-Phospho-L-aspartate | cytosol | 2.7.2.4 | MKFW12EY_RS14805 | -
rxn01643_c0: L-Aspartate-4-semialdehyde:NADP+ oxidoreductase (phosphorylating) | NADPH + H+ + 4-Phospho-L-aspartate -> NADP + Phosphate + L-Aspartate4-semialdehyde | cytosol | 1.2.1.11 | MKFW12EY_RS03635 | -
rxn01301_c0: L-Homoserine:NAD+ oxidoreductase | NAD + L-Homoserine <-> NADH + H+ + L-Aspartate4-semialdehyde | cytosol | 1.1.1.3 | MKFW12EY_RS10745 | -
rxn01302_c0: L-Homoserine:NADP+ oxidoreductase | NADP + L-Homoserine <-> NADPH + H+ + L-Aspartate4-semialdehyde | cytosol | 1.1.1.3 | MKFW12EY_RS10745 | -
rxn00269_c0: glycine:oxygen oxidoreductase (deaminating) | H2O + O2 + Glycine -> NH3 + H2O2 + Glyoxalate | cytosol | 1.4.3.19, 1.4.3.2, 1.4.3.3 | MKFW12EY_RS02725 | -
rxn00420_c0: O-phospho-L-serine phosphohydrolase | H2O + phosphoserine -> Phosphate + L-Serine | cytosol | 3.1.3.3 | MKFW12EY_RS08680 and MKFW12EY_RS03785 | -
rxn00165_c0: L-serine ammonia-lyase | L-Serine -> NH3 + Pyruvate | cytosol | 4.3.1.19, 4.3.1.17 | MKFW12EY_RS21675 | -
rxn00692_c0: 5,10-Methylenetetrahydrofolate:glycine hydroxymethyltransferase | H2O + Glycine + 5-10-Methylenetetrahydrofolate <-> L-Serine + Tetrahydrofolate | cytosol | 2.1.2.1 | MKFW12EY_RS13075 | -
rxn01964_c0: L-serine hydro-lyase [adding 1-C-(indol-3-yl)glycerol 3-phosphate; L-tryptophan and glyceraldehyde-3-phosphate-forming] | L-Serine + Indoleglycerol phosphate -> H2O + L-Tryptophan + Glyceraldehyde3-phosphate | cytosol | 4.2.1.20 | MKFW12EY_RS09320 and MKFW12EY_RS09325 | -
rxn06600_c0: S-aminomethyldihydrolipoylprotein:(6S)-tetrahydrofolate aminomethyltransferase (ammonia-forming) | Tetrahydrofolate + S-Aminomethyldihydrolipoylprotein -> NH3 + 5-10-Methylenetetrahydrofolate + Dihydrolipolprotein | cytosol | 2.1.2.10 | MKFW12EY_RS19210 and MKFW12EY_RS04940 | -
rxn06493_c0: dihydrolipoylprotein:NAD+ oxidoreductase | NAD + Dihydrolipolprotein <-> NADH + H+ + Lipoylprotein | cytosol | 1.8.1.4 | (MKFW12EY_RS19210 and MKFW12EY_RS04935) or MKFW12EY_RS19210 | -
rxn06377_c0: glycine:lipoylprotein oxidoreductase (decarboxylating and acceptor-aminomethylating) | Glycine + H+ + Lipoylprotein -> CO2 + S-Aminomethyldihydrolipoylprotein | cytosol | 1.4.4.2 | MKFW12EY_RS04935 | -
rxn01069_c0: O-phospho-L-homoserine phosphate-lyase (adding water;L-threonine-forming) | H2O + O-Phospho-L-homoserine -> Phosphate + L-Threonine | cytosol | 4.2.3.1, 4.2.99.2 | MKFW12EY_RS10750 | -
rxn00737_c0: L-threonine ammonia-lyase (2-oxobutanoate-forming) | L-Threonine -> NH3 + 2-Oxobutyrate | cytosol | 4.3.1.19 | MKFW12EY_RS10310 | -
rxn01101_c0: 3-Phospho-D-glycerate:NAD+ 2-oxidoreductase | NAD + 3-Phosphoglycerate <-> NADH + H+ + 3-Phosphonooxypyruvate | cytosol | 1.1.1.95 | MKFW12EY_RS13570 and MKFW12EY_RS03780 | -
rxn02914_c0: 3-Phosphoserine:2-oxoglutarate aminotransferase | 2-Oxoglutarate + phosphoserine <-> L-Glutamate + 3-Phosphonooxypyruvate | cytosol | 2.6.1.52 | MKFW12EY_RS10825 | -